Lysine degradation in Rhodobacter capsulatus (strain ATCC BAA-309 / NBRC 16581 / SB1003)
Subsystem of Path2Models BMID000000141391, a genome-scale metabolic model of Rhodobacter capsulatus (strain ATCC BAA-309 / NBRC 16581 / SB1003). It holds 16 reactions and 23 genes.
The model assigns no subsystems; reactions are grouped by the KEGG pathway of their KEGG reaction, so a group may be only a fragment of its pathway. Arrows are two-way because the pipeline did not curate directions.

1. (S)-3-Hydroxybutanoyl-CoA hydro-lyase, EC 4.2.1.-, 4.2.1.116, 4.2.1.17, 4.2.1.55
   H2O + crotonoyl-CoA(4-) ⇌ (S)-3-hydroxybutanoyl-CoA(4-)  (intracellular)
   Genes: RCAP_RS02630 [RCAP_rcc00520] or RCAP_RS17490 [RCAP_rcc03533] or MetaCyc_GJIY_51_MONOMER or MetaCyc_GJIY_873_MONOMER or MetaCyc_GJIY_3148_MONOMER

2. (S)-3-Hydroxybutanoyl-CoA:NAD+ oxidoreductase, EC 1.1.1.157, 1.1.1.211, 1.1.1.35
   H(+) + NADH(2-) + acetoacetyl-CoA(4-) ⇌ (S)-3-hydroxybutanoyl-CoA(4-) + NAD(+)  (intracellular)
   Genes: RCAP_RS02630 [RCAP_rcc00520] or RCAP_RS00710 [RCAP_rcc00141]

3. 4-Trimethylammoniobutanal:NAD+ 1-oxidoreductase, EC 1.2.1.3, 1.2.1.47
   H2O + NAD(+) + 4-trimethylammoniobutanal ⇌ 2 H(+) + NADH(2-) + 4-(trimethylammonio)butanoate  (intracellular)
   Genes: RCAP_RS01450 [RCAP_rcc00282] or RCAP_RS02745 [RCAP_rcc00544] or amaB [RCAP_rcc01470] or RCAP_RS10010 [RCAP_rcc02015]

4. N6-(L-1,3-Dicarboxypropyl)-L-lysine:NAD+ oxidoreductase (L-lysine-forming), EC 1.5.1.7
   H2O + L-saccharopine + NAD(+) ⇌ H(+) + NADH(2-) + 2-oxoglutarate + L-lysinium(1+)  (intracellular)
   Genes: MetaCyc_GJIY_216_MONOMER

5. L-Lysine 2,3-aminomutase, EC 5.4.3.2
   L-lysinium(1+) ⇌ (3S)-3,6-diammoniohexanoate  (intracellular)
   Genes: RCAP_RS02010 [RCAP_rcc00394] or MetaCyc_GJIY_405_MONOMER

6. (3S)-3,6-Diaminohexanoate 5,6-aminomutase, EC 5.4.3.3
   (3S)-3,6-diammoniohexanoate ⇌ (3S,5S)-3,5-diammoniohexanoate  (intracellular)

7. L-erythro-3,5-diaminohexanoate:NAD+ oxidoreductase (deaminating), EC 1.4.1.11, 1.4.1.-
   H(+) + NADH(2-) + NH4(+) + (5S)-5-amino-3-oxohexanoic acid zwitterion ⇌ (3S,5S)-3,5-diammoniohexanoate + H2O + NAD(+)  (intracellular)

8. Butanoyl-CoA:(acceptor) 2,3-oxidoreductase, EC 1.3.1.44, 1.3.8.1, 1.3.99.2
   H(+) + NADH(2-) + crotonoyl-CoA(4-) ⇌ butanoyl-CoA + NAD(+)  (intracellular)
   Genes: MetaCyc_GJIY_3287_MONOMER

9. butanoyl-CoA:NADP+ 2,3-oxidoreductase, EC 1.3.1.86
   H(+) + crotonoyl-CoA(4-) + NADPH ⇌ butanoyl-CoA + NADP(+)  (intracellular)

10. L-2-Aminoadipate-6-semialdehyde:NADP+ 6-oxidoreductase, EC 1.2.1.31
   H2O + allysine zwitterion + NADP(+) ⇌ 2 H(+) + L-2-aminoadipate + NADPH  (intracellular)
   Genes: MetaCyc_GJIY_1494_MONOMER

11. Acetyl-CoA:acetyl-CoA C-acetyltransferase, EC 2.3.1.16, 2.3.1.9
   CoA + acetoacetyl-CoA(4-) ⇌ 2 acetyl-CoA(4-)  (intracellular)
   Genes: RCAP_RS02620 [RCAP_rcc00518] or RCAP_RS14790 [RCAP_rcc02992] or RCAP_RS15705 [RCAP_rcc03178] or RCAP_RS17065 [RCAP_rcc03449]

12. D-Lysine:2-oxocarboxylate aminotransferase, EC 2.6.1.21
   a 2-oxocarboxylate + D-lysinium(1+) ⇌ a D-amino acid + 6-amino-2-oxohexanoic acid zwitterion  (intracellular)
   Genes: RCAP_RS15620 [RCAP_rcc03161]

13. 2-Oxoadipate:lipoamde 2-oxidoreductase(decarboxylating and acceptor-succinylating), EC 1.2.4.2
   2 H(+) + 2-oxoadipate(2-) + Enzyme N6-(lipoyl)lysine ⇌ CO(2) + [Dihydrolipoyllysine-residue succinyltransferase] S-glutaryldihydrolipoyllysine  (intracellular)
   Genes: RCAP_RS03635 [RCAP_rcc00724]

14. Glutaryl-CoA:dihydrolipoamide S-succinyltransferase, EC 2.3.1.61
   dihydrolipoylprotein + glutaryl-CoA(5-) ⇌ CoA + [Dihydrolipoyllysine-residue succinyltransferase] S-glutaryldihydrolipoyllysine  (intracellular)
   Genes: odhB [RCAP_rcc00725]

15. Glutaryl-CoA:(acceptor) 2,3-oxidoreductase (decarboxylating), EC 1.3.8.6, 1.3.99.7
   CO(2) + crotonoyl-CoA(4-) + a reduced electron-transfer flavoprotein ⇌ Electron-transferring flavoprotein + glutaryl-CoA(5-)  (intracellular)
   Genes: RCAP_RS00120 [RCAP_rcc00024]

16. L-3-Aminobutyryl-CoA ammonia-lyase, EC 4.3.1.14
   NH4(+) + crotonoyl-CoA(4-) ⇌ L-3-aminobutanoyl-CoA(3-)  (intracellular)

Genes: RCAP_RS02630, RCAP_RS00710, RCAP_RS17490, MetaCyc_GJIY_51_MONOMER, MetaCyc_GJIY_873_MONOMER, MetaCyc_GJIY_3148_MONOMER, RCAP_RS02620, RCAP_RS14790, RCAP_RS15705, RCAP_RS17065, RCAP_RS15620, RCAP_RS03635, RCAP_RS00120, RCAP_RS02010, MetaCyc_GJIY_405_MONOMER, RCAP_RS01450, RCAP_RS02745, amaB, RCAP_RS10010, odhB, MetaCyc_GJIY_1494_MONOMER, MetaCyc_GJIY_216_MONOMER, MetaCyc_GJIY_3287_MONOMER